A KEGG organism pathway
Organism: Plesiomonas shigelloides (Prokaryotes > Bacteria > Enterobacteria > Plesiomonas)
Derived from the reference map by orthology, which does not show that the pathway is active here.
Only part of this genome's gene assignments is listed here.

Reaction sequence 1:
1) Pyruvate => (S)-2-Acetolactate. (S)-2-Acetolactate + CO2 <=> 2 Pyruvate (R00226, EC 2.2.1.6). Catalysed by acetolactate synthase I/II/III large subunit: ilvG (SAMEA2665130_0088), ilvI (SAMEA2665130_2649); acetolactate synthase I/III small subunit: ilvH (SAMEA2665130_2648); acetolactate synthase II small subunit: ilvM (SAMEA2665130_0089).
2) (S)-2-Acetolactate <=> 3-Hydroxy-3-methyl-2-oxobutanoic acid (R05071, EC 1.1.1.86). Catalysed by ketol-acid reductoisomerase: ilvC (SAMEA2665130_0094).
3) 3-Hydroxy-3-methyl-2-oxobutanoic acid => (R)-2,3-Dihydroxy-3-methylbutanoate. (R)-2,3-Dihydroxy-3-methylbutanoate + NADP+ <=> 3-Hydroxy-3-methyl-2-oxobutanoic acid + NADPH + H+ (R04440, EC 1.1.1.86). Catalysed by ketol-acid reductoisomerase: ilvC.
Alternative to steps 2-3: (S)-2-Acetolactate => (R)-2,3-Dihydroxy-3-methylbutanoate. (R)-2,3-Dihydroxy-3-methylbutanoate + NADP+ <=> (S)-2-Acetolactate + NADPH + H+ (R04439, EC 1.1.1.86). Catalysed by ketol-acid reductoisomerase: ilvC.
4) (R)-2,3-Dihydroxy-3-methylbutanoate => 3-Methyl-2-oxobutanoic acid. (R)-2,3-Dihydroxy-3-methylbutanoate <=> 3-Methyl-2-oxobutanoic acid + H2O (R04441, EC 4.2.1.9). Catalysed by dihydroxy-acid dehydratase: ilvD_1 (SAMEA2665130_0091).
5) 3-Methyl-2-oxobutanoic acid <=> L-Valine. L-Valine + 2-Oxoglutarate <=> 3-Methyl-2-oxobutanoic acid + L-Glutamate (R01214, EC 2.6.1.42). Catalysed by branched-chain amino acid aminotransferase: ilvE (SAMEA2665130_0090).
6) New starting compound: 2-Oxobutanoate => (S)-2-Aceto-2-hydroxybutanoate. Pyruvate + 2-Oxobutanoate <=> (S)-2-Aceto-2-hydroxybutanoate + CO2 (R08648, EC 2.2.1.6). Catalysed by acetolactate synthase I/II/III large subunit: ilvG, ilvI; acetolactate synthase I/III small subunit: ilvH; acetolactate synthase II small subunit: ilvM.
7) (S)-2-Aceto-2-hydroxybutanoate <=> (R)-3-Hydroxy-3-methyl-2-oxopentanoate (R05069, EC 1.1.1.86). Catalysed by ketol-acid reductoisomerase: ilvC.
8) (R)-3-Hydroxy-3-methyl-2-oxopentanoate => (R)-2,3-Dihydroxy-3-methylpentanoate. (R)-2,3-Dihydroxy-3-methylpentanoate + NADP+ <=> (R)-3-Hydroxy-3-methyl-2-oxopentanoate + NADPH + H+ (R05068, EC 1.1.1.86). Catalysed by ketol-acid reductoisomerase: ilvC.
9) (R)-2,3-Dihydroxy-3-methylpentanoate => (S)-3-Methyl-2-oxopentanoic acid. (R)-2,3-Dihydroxy-3-methylpentanoate <=> (S)-3-Methyl-2-oxopentanoic acid + H2O (R05070, EC 4.2.1.9). Catalysed by dihydroxy-acid dehydratase: ilvD_1.
10) (S)-3-Methyl-2-oxopentanoic acid <=> L-Isoleucine. L-Isoleucine + 2-Oxoglutarate <=> (S)-3-Methyl-2-oxopentanoic acid + L-Glutamate (R02199, EC 2.6.1.42). Catalysed by branched-chain amino acid aminotransferase: ilvE.

Reaction sequence 2:
1) Oxaloacetate + Acetyl-CoA => Citrate. Citrate + CoA <=> Acetyl-CoA + H2O + Oxaloacetate (R00351, EC 2.3.3.1, 2.3.3.5). Catalysed by citrate synthase: gltA (SAMEA2665130_2198); 2-methylcitrate synthase: prpC (SAMEA2665130_1485).
2) Citrate => Isocitrate. Citrate <=> cis-Aconitate + H2O (R01325, EC 4.2.1.3). Catalysed by aconitate hydratase 2 / 2-methylisocitrate dehydratase: acnB (SAMEA2665130_0424). Then: Isocitrate <=> cis-Aconitate + H2O (R01900, EC 4.2.1.3). Catalysed by aconitate hydratase 2 / 2-methylisocitrate dehydratase: acnB. Alternatively: Citrate <=> Isocitrate (R01324, EC 4.2.1.3). Catalysed by aconitate hydratase 2 / 2-methylisocitrate dehydratase: acnB.
3) Isocitrate => 2-Oxoglutarate. Isocitrate + NADP+ <=> Oxalosuccinate + NADPH + H+ (R01899, EC 1.1.1.42). Catalysed by isocitrate dehydrogenase: icd (SAMEA2665130_1662). Then: Oxalosuccinate <=> 2-Oxoglutarate + CO2 (R00268, EC 1.1.1.42). Catalysed by isocitrate dehydrogenase: icd. Alternatively: Isocitrate + NADP+ <=> 2-Oxoglutarate + CO2 + NADPH + H+ (R00267, EC 1.1.1.42). Catalysed by isocitrate dehydrogenase: icd.

Reaction sequence 3:
1) L-Glutamate => N-Acetyl-L-glutamate. Acetyl-CoA + L-Glutamate <=> CoA + N-Acetyl-L-glutamate (R00259, EC 2.3.1.1). Catalysed by amino-acid N-acetyltransferase: argA (SAMEA2665130_2424).
2) N-Acetyl-L-glutamate => N-Acetyl-L-glutamate 5-phosphate. ATP + N-Acetyl-L-glutamate <=> ADP + N-Acetyl-L-glutamate 5-phosphate (R02649, EC 2.7.2.8). Catalysed by acetylglutamate kinase: argB (SAMEA2665130_2837).
3) N-Acetyl-L-glutamate 5-phosphate => N-Acetyl-L-glutamate 5-semialdehyde. N-Acetyl-L-glutamate 5-semialdehyde + Orthophosphate + NADP+ <=> N-Acetyl-L-glutamate 5-phosphate + NADPH + H+ (R03443, EC 1.2.1.38). Catalysed by N-acetyl-gamma-glutamyl-phosphate reductase: argC (SAMEA2665130_2838).
4) N-Acetyl-L-glutamate 5-semialdehyde => N-Acetylornithine. N-Acetylornithine + 2-Oxoglutarate <=> N-Acetyl-L-glutamate 5-semialdehyde + L-Glutamate (R02283, EC 2.6.1.11). Catalysed by acetylornithine/N-succinyldiaminopimelate aminotransferase: argD_1 (SAMEA2665130_0250), argD_2 (SAMEA2665130_2373).
5) N-Acetylornithine => L-Ornithine. N-Acetylornithine + H2O <=> Acetate + L-Ornithine (R00669, EC 3.5.1.16). Catalysed by acetylornithine deacetylase: argE (SAMEA2665130_2839).

Reaction sequence 4:
1) 3-Methyl-2-oxobutanoic acid + Acetyl-CoA => alpha-Isopropylmalate. alpha-Isopropylmalate + CoA <=> Acetyl-CoA + 3-Methyl-2-oxobutanoic acid + H2O (R01213, EC 2.3.3.13). Catalysed by 2-isopropylmalate synthase: leuA (SAMEA2665130_2653).
2) alpha-Isopropylmalate => (2R,3S)-3-Isopropylmalate. alpha-Isopropylmalate <=> 2-Isopropylmaleate + H2O (R03968, EC 4.2.1.33). Catalysed by 3-isopropylmalate/(R)-2-methylmalate dehydratase large subunit: leuC (SAMEA2665130_2655); 3-isopropylmalate/(R)-2-methylmalate dehydratase small subunit: leuD1 (SAMEA2665130_2656). Then: (2R,3S)-3-Isopropylmalate <=> 2-Isopropylmaleate + H2O (R04001, EC 4.2.1.33). Catalysed by 3-isopropylmalate/(R)-2-methylmalate dehydratase large subunit: leuC; 3-isopropylmalate/(R)-2-methylmalate dehydratase small subunit: leuD1.
3) (2R,3S)-3-Isopropylmalate => 4-Methyl-2-oxopentanoate. (2R,3S)-3-Isopropylmalate + NAD+ <=> (2S)-2-Isopropyl-3-oxosuccinate + NADH + H+ (R04426, EC 1.1.1.85). Catalysed by 3-isopropylmalate dehydrogenase: leuB (SAMEA2665130_2654). Then: 4-Methyl-2-oxopentanoate + CO2 <=> (2S)-2-Isopropyl-3-oxosuccinate (R01652). Non-enzymatic.

Reaction sequence 5 (genes listed for only part of it):
1) Pyruvate => (R)-2-Methylmalate. Reaction R07399.
2) (R)-2-Methylmalate => 2-Methylmaleate. (R)-2-Methylmalate <=> 2-Methylmaleate + H2O (R03896, EC 4.2.1.35). Catalysed by 3-isopropylmalate/(R)-2-methylmalate dehydratase large subunit: leuC; 3-isopropylmalate/(R)-2-methylmalate dehydratase small subunit: leuD1.
3) 2-Methylmaleate => D-erythro-3-Methylmalate. 2-Methylmaleate + H2O <=> D-erythro-3-Methylmalate (R03898, EC 4.2.1.35). Catalysed by 3-isopropylmalate/(R)-2-methylmalate dehydratase large subunit: leuC; 3-isopropylmalate/(R)-2-methylmalate dehydratase small subunit: leuD1.
4) D-erythro-3-Methylmalate => 2-Oxobutanoate. 2-Oxobutanoate + CO2 + NADH + H+ <=> D-erythro-3-Methylmalate + NAD+ (R00994, EC 1.1.1.85). Catalysed by 3-isopropylmalate dehydrogenase: leuB.

Further reactions:
L-Aspartate => 4-Phospho-L-aspartate. ATP + L-Aspartate <=> ADP + 4-Phospho-L-aspartate (R00480, EC 2.7.2.4). Catalysed by aspartate kinase: lysC (SAMEA2665130_2992).
4-Phospho-L-aspartate => L-Aspartate 4-semialdehyde. L-Aspartate 4-semialdehyde + Orthophosphate + NADP+ <=> 4-Phospho-L-aspartate + NADPH + H+ (R02291, EC 1.2.1.11). Catalysed by aspartate-semialdehyde dehydrogenase: asd (SAMEA2665130_0162).
2-Oxoglutarate <=> L-Glutamate. L-Alanine + 2-Oxoglutarate <=> Pyruvate + L-Glutamate (R00258, EC 2.6.1.2). Catalysed by alanine-synthesizing transaminase: SAMEA2665130_2009.
Links 2-Oxoglutarate + L-Phenylalanine and L-Glutamate + Phenylpyruvate. L-Phenylalanine + 2-Oxoglutarate <=> Phenylpyruvate + L-Glutamate (R00694, EC 2.6.1.1). Catalysed by aspartate aminotransferase: aspC_1 (SAMEA2665130_1248).
Links 2-Oxoglutarate + L-Tyrosine and L-Glutamate + 3-(4-Hydroxyphenyl)pyruvate. L-Tyrosine + 2-Oxoglutarate <=> 3-(4-Hydroxyphenyl)pyruvate + L-Glutamate (R00734, EC 2.6.1.1). Catalysed by aspartate aminotransferase: aspC_1.
2-Oxoglutarate => Succinyl-CoA. 2-Oxoglutarate + CoA + NAD+ <=> Succinyl-CoA + CO2 + NADH + H+ (R08549, EC 1.2.1.105). Catalysed by 2-oxoglutarate dehydrogenase E1 component: sucA (SAMEA2665130_2193); dihydrolipoyl dehydrogenase: lpdA (SAMEA2665130_0415), lpd (SAMEA2665130_2833); 2-oxoglutarate dehydrogenase E2 component (dihydrolipoamide succinyltransferase): sucB (SAMEA2665130_2192).
2-Oxoadipate => Glutaryl-CoA. 2-Oxoadipate + CoA + NAD+ <=> Glutaryl-CoA + CO2 + NADH + H+ (R01933, EC 1.2.1.-). Catalysed by dihydrolipoyl dehydrogenase: lpdA, lpd; 2-oxoglutarate dehydrogenase E2 component (dihydrolipoamide succinyltransferase): sucB.
Pyruvate => Acetyl-CoA. Pyruvate + CoA + NAD+ <=> Acetyl-CoA + CO2 + NADH + H+ (R00209, EC 1.2.1.104). Catalysed by pyruvate dehydrogenase E1 component: aceE (SAMEA2665130_0413); dihydrolipoyl dehydrogenase: lpdA, lpd; pyruvate dehydrogenase E2 component (dihydrolipoyllysine-residue acetyltransferase): aceF (SAMEA2665130_0414).
3-Methyl-2-oxobutanoic acid => 2-Methylpropanoyl-CoA. 3-Methyl-2-oxobutanoic acid + CoA + NAD+ <=> 2-Methylpropanoyl-CoA + CO2 + NADH + H+ (R01210, EC 1.2.1.25). Catalysed by dihydrolipoyl dehydrogenase: lpdA, lpd.
2-Oxobutanoate <=> (S)-2-Aminobutanoate. (S)-2-Aminobutanoate + 2-Oxoglutarate <=> 2-Oxobutanoate + L-Glutamate (R10991, EC 2.6.1.42). Catalysed by branched-chain amino acid aminotransferase: ilvE.
(S)-3-Methyl-2-oxopentanoic acid => (S)-2-Methylbutanoyl-CoA. (S)-3-Methyl-2-oxopentanoic acid + CoA + NAD+ <=> (S)-2-Methylbutanoyl-CoA + CO2 + NADH + H+ (R03171, EC 1.2.1.25). Catalysed by dihydrolipoyl dehydrogenase: lpdA, lpd.
Oxaloacetate <=> L-Aspartate. L-Aspartate + 2-Oxoglutarate <=> Oxaloacetate + L-Glutamate (R00355, EC 2.6.1.1). Catalysed by aspartate aminotransferase: aspC_1.
alpha-Isopropylmalate => (2R,3S)-3-Isopropylmalate. (2R,3S)-3-Isopropylmalate <=> alpha-Isopropylmalate (R10170, EC 4.2.1.33). Catalysed by 3-isopropylmalate/(R)-2-methylmalate dehydratase large subunit: leuC; 3-isopropylmalate/(R)-2-methylmalate dehydratase small subunit: leuD1.
(2R,3S)-3-Isopropylmalate => 4-Methyl-2-oxopentanoate. (2R,3S)-3-Isopropylmalate + NAD+ <=> 4-Methyl-2-oxopentanoate + CO2 + NADH + H+ (R10052, EC 1.1.1.85). Catalysed by 3-isopropylmalate dehydrogenase: leuB.
4-Methyl-2-oxopentanoate <=> L-Leucine. L-Leucine + 2-Oxoglutarate <=> 4-Methyl-2-oxopentanoate + L-Glutamate (R01090, EC 2.6.1.42). Catalysed by branched-chain amino acid aminotransferase: ilvE.
4-Methyl-2-oxopentanoate => 3-Methylbutanoyl-CoA. 4-Methyl-2-oxopentanoate + CoA + NAD+ <=> 3-Methylbutanoyl-CoA + CO2 + NADH + H+ (R01651, EC 1.2.1.25). Catalysed by dihydrolipoyl dehydrogenase: lpdA, lpd.
L-Alanine <=> Pyruvate. L-Alanine + Glyoxylate <=> Pyruvate + Glycine (R00369, EC 2.6.1.44). Catalysed by alanine-glyoxylate transaminase / serine-glyoxylate transaminase / serine-pyruvate transaminase: pucG (SAMEA2665130_2990).
2-(2'-Methylthio)ethylmalic acid <=> 3-(2'-Methylthio)ethylmalic acid (R08620, EC 4.2.1.170). Catalysed by 3-isopropylmalate/(R)-2-methylmalate dehydratase large subunit: leuC.
Links 2-Oxo-5-methylthiopentanoic acid and Homomethionine. 2-Oxo-5-methylthiopentanoic acid + L-Amino acid <=> Homomethionine + 2-Oxo acid (R08622, EC 2.6.1.-). Catalysed by branched-chain amino acid aminotransferase: ilvE.
2-(3'-Methylthio)propylmalic acid <=> 3-(3'-Methylthio)propylmalic acid (R08624, EC 4.2.1.170). Catalysed by 3-isopropylmalate/(R)-2-methylmalate dehydratase large subunit: leuC.
Links 2-Oxo-6-methylthiohexanoic acid and Dihomomethionine. 2-Oxo-6-methylthiohexanoic acid + L-Amino acid <=> Dihomomethionine + 2-Oxo acid (R08626, EC 2.6.1.-). Catalysed by branched-chain amino acid aminotransferase: ilvE.
2-(4'-Methylthio)butylmalic acid <=> 3-(4'-Methylthio)butylmalic acid (R08628, EC 4.2.1.170). Catalysed by 3-isopropylmalate/(R)-2-methylmalate dehydratase large subunit: leuC.
2-(5'-Methylthio)pentylmalic acid <=> 3-(5'-Methylthio)pentylmalic acid (R08634, EC 4.2.1.170). Catalysed by 3-isopropylmalate/(R)-2-methylmalate dehydratase large subunit: leuC.
2-(6'-Methylthio)hexylmalic acid <=> 3-(6'-Methylthio)hexylmalic acid (R08641, EC 4.2.1.170). Catalysed by 3-isopropylmalate/(R)-2-methylmalate dehydratase large subunit: leuC.
2-(7'-Methylthio)heptylmalic acid <=> 3-(7'-Methylthio)heptylmalic acid (R08645, EC 4.2.1.170). Catalysed by 3-isopropylmalate/(R)-2-methylmalate dehydratase large subunit: leuC.

The pathway described above: 2-Oxocarboxylic acid metabolism - Plesiomonas shigelloides
KEGG pathway pshi01210
Class: Pathway map

Modules complete in this genome:
Valine/isoleucine biosynthesis, pyruvate => valine / 2-oxobutanoate => isoleucine (M00019)
Ornithine biosynthesis, glutamate => ornithine (M00028)
Citrate cycle, first carbon oxidation, oxaloacetate => 2-oxoglutarate (M00010)
Citrate cycle, second carbon oxidation, 2-oxoglutarate => oxaloacetate (M00011)
Leucine biosynthesis, 2-oxoisovalerate => 2-oxoisocaproate (M00432)
Pyruvate oxidation, pyruvate => acetyl-CoA (M00307)
